A KEGG organism pathway
Organism: Halomonas sp. TD01 (Prokaryotes > Bacteria > other Gammaproteobacteria > Halomonas)
Genes are placed on KEGG's reference pathway by orthology. The organism may not use every step.

Reaction sequence 1
Step 1: Pyruvate + Thiamin diphosphate => 2-(alpha-Hydroxyethyl)thiamine diphosphate. Pyruvate + Thiamin diphosphate <=> 2-(alpha-Hydroxyethyl)thiamine diphosphate + CO2 (R00014, EC 1.2.4.1). Catalysed by pyruvate dehydrogenase E1 component: HPTD01_1907, HPTD01_3612.
Step 2: 2-(alpha-Hydroxyethyl)thiamine diphosphate + Enzyme N6-(lipoyl)lysine <=> [Dihydrolipoyllysine-residue acetyltransferase] S-acetyldihydrolipoyllysine + Thiamin diphosphate (R03270, EC 1.2.4.1). Catalysed by pyruvate dehydrogenase E1 component: HPTD01_1907, HPTD01_3612.
Step 3: [Dihydrolipoyllysine-residue acetyltransferase] S-acetyldihydrolipoyllysine <=> Acetyl-CoA + Enzyme N6-(dihydrolipoyl)lysine. Acetyl-CoA + Enzyme N6-(dihydrolipoyl)lysine <=> CoA + [Dihydrolipoyllysine-residue acetyltransferase] S-acetyldihydrolipoyllysine (R02569, EC 2.3.1.12). Catalysed by pyruvate dehydrogenase E2 component (dihydrolipoyllysine-residue acetyltransferase): HPTD01_1908, HPTD01_3613.
* Alternative to steps 1-3: Pyruvate => Acetyl-CoA. Pyruvate + CoA + NAD+ <=> Acetyl-CoA + CO2 + NADH + H+ (R00209, EC 1.2.1.104). Catalysed by pyruvate dehydrogenase E1 component: HPTD01_1907, HPTD01_3612; dihydrolipoyl dehydrogenase: HPTD01_87; pyruvate dehydrogenase E2 component (dihydrolipoyllysine-residue acetyltransferase): HPTD01_1908, HPTD01_3613.
Step 4: Enzyme N6-(dihydrolipoyl)lysine <=> Enzyme N6-(lipoyl)lysine. Enzyme N6-(dihydrolipoyl)lysine + NAD+ <=> Enzyme N6-(lipoyl)lysine + NADH + H+ (R07618, EC 1.8.1.4). Catalysed by dihydrolipoyl dehydrogenase: HPTD01_87.

Reaction sequence 2
Step 1: Acetyl-CoA <=> Acetyl phosphate. Acetyl-CoA + Orthophosphate <=> CoA + Acetyl phosphate (R00230, EC 2.3.1.8). Catalysed by phosphate acetyltransferase: HPTD01_2910; phosphate acetyltransferase: HPTD01_214.
Step 2: Acetyl phosphate <=> Acetate. ATP + Acetate <=> ADP + Acetyl phosphate (R00315, EC 2.7.2.1). Catalysed by acetate kinase: HPTD01_213, HPTD01_2911.

Reaction sequence 3
Step 1: Phosphoenolpyruvate + CO2 => Oxaloacetate. Orthophosphate + Oxaloacetate <=> H2O + Phosphoenolpyruvate + CO2 (R00345, EC 4.1.1.31). Catalysed by phosphoenolpyruvate carboxylase: HPTD01_2752.
Step 2: Oxaloacetate <=> (S)-Malate. (S)-Malate + NAD+ <=> Oxaloacetate + NADH + H+ (R00342, EC 1.1.1.37). Catalysed by malate dehydrogenase: HPTD01_2415.

Further reactions
* (S)-Malate <=> Pyruvate + CO2. (S)-Malate + NADP+ <=> Pyruvate + CO2 + NADPH + H+ (R00216, EC 1.1.1.40). Catalysed by malate dehydrogenase (oxaloacetate-decarboxylating)(NADP+): HPTD01_1867.
* Pyruvate <=> Phosphoenolpyruvate. ATP + Pyruvate + H2O <=> AMP + Phosphoenolpyruvate + Orthophosphate (R00199, EC 2.7.9.2). Catalysed by pyruvate, water dikinase: HPTD01_3305.
* Phosphoenolpyruvate => Pyruvate. ATP + Pyruvate <=> ADP + Phosphoenolpyruvate (R00200, EC 2.7.1.40). Catalysed by pyruvate kinase: HPTD01_1959, HPTD01_3581.
* Acetyl phosphate => Acetate. Acetyl phosphate + H2O <=> Acetate + Orthophosphate (R00317, EC 3.6.1.7). Catalysed by acylphosphatase: HPTD01_3094.
* Acetate <=> Acetyl adenylate. ATP + Acetate <=> Diphosphate + Acetyl adenylate (R00316, EC 6.2.1.1). Catalysed by acetyl-CoA synthetase: HPTD01_1915, HPTD01_3691.
* Acetyl adenylate <=> Acetyl-CoA. Acetyl adenylate + CoA <=> AMP + Acetyl-CoA (R00236, EC 6.2.1.1). Catalysed by acetyl-CoA synthetase: HPTD01_1915, HPTD01_3691.
* Acetyl-CoA => Acetoacetyl-CoA. 2 Acetyl-CoA <=> CoA + Acetoacetyl-CoA (R00238, EC 2.3.1.9). Catalysed by acetyl-CoA C-acetyltransferase: HPTD01_3675, HPTD01_3693, HPTD01_792.
* Acetyl-CoA => (S)-Malate. (S)-Malate + CoA <=> Acetyl-CoA + H2O + Glyoxylate (R00472, EC 2.3.3.9). Catalysed by malate synthase: HPTD01_1301.
* (S)-Malate <=> Pyruvate. (S)-Malate + NAD+ <=> Pyruvate + CO2 + NADH + H+ (R00214, EC 1.1.1.38). Catalysed by malate dehydrogenase (oxaloacetate-decarboxylating): HPTD01_1755.
* Acetyl-CoA => Malonyl-CoA. ATP + Acetyl-CoA + HCO3- <=> ADP + Orthophosphate + Malonyl-CoA (R00742, EC 6.4.1.2). Catalysed by acetyl-CoA carboxylase, biotin carboxylase subunit: HPTD01_2933; acetyl-CoA carboxylase carboxyl transferase subunit alpha: HPTD01_619; acetyl-CoA carboxylase carboxyl transferase subunit beta: HPTD01_3352; acetyl-CoA carboxylase biotin carboxyl carrier protein: HPTD01_2934.
* Acetyl-CoA => alpha-Isopropylmalate. alpha-Isopropylmalate + CoA <=> Acetyl-CoA + 3-Methyl-2-oxobutanoic acid + H2O (R01213, EC 2.3.3.13). Catalysed by 2-isopropylmalate synthase: HPTD01_2035, HPTD01_2578.
* (R)-Lactate <=> Pyruvate. (R)-Lactate + NAD+ <=> Pyruvate + NADH + H+ (R00704, EC 1.1.1.28). Catalysed by D-lactate dehydrogenase: HPTD01_1295.
* Oxaloacetate <=> Phosphoenolpyruvate. ATP + Oxaloacetate <=> ADP + Phosphoenolpyruvate + CO2 (R00341, EC 4.1.1.49). Catalysed by phosphoenolpyruvate carboxykinase (ATP): HPTD01_2407.
* Phosphoenolpyruvate => Pyruvate. Nucleoside triphosphate + Pyruvate <=> NDP + Phosphoenolpyruvate (R02320, EC 2.7.1.40). Catalysed by pyruvate kinase: HPTD01_1959, HPTD01_3581.
* Oxaloacetate => Pyruvate. Oxaloacetate + 2 Sodium cation <=> Pyruvate + CO2 + 2 Sodium cation (R12212, EC 7.2.4.2). Catalysed by oxaloacetate decarboxylase (Na+ extruding) subunit alpha: HPTD01_411; oxaloacetate decarboxylase (Na+ extruding) subunit gamma: HPTD01_412; carboxybiotin decarboxylase: HPTD01_410.
* (S)-Malate <=> Fumarate. (S)-Malate <=> Fumarate + H2O (R01082, EC 4.2.1.2). Catalysed by fumarate hydratase, class I: HPTD01_3089; fumarate hydratase, class II: HPTD01_3330.
* Fumarate => Succinate. Quinone + Succinate <=> Hydroquinone + Fumarate (R02164, EC 1.3.5.1). Catalysed by succinate dehydrogenase flavoprotein subunit: HPTD01_2878; succinate dehydrogenase iron-sulfur subunit: HPTD01_2879; succinate dehydrogenase subunit C: HPTD01_2880; succinate dehydrogenase subunit D: HPTD01_2881.
* (S)-Lactate => Pyruvate. (S)-Lactate + 2 Ferricytochrome c <=> Pyruvate + 2 Ferrocytochrome c + 2 H+ (R00196, EC 1.1.2.3). Catalysed by L-lactate dehydrogenase (cytochrome): HPTD01_1083, HPTD01_3164.
* Ethanol <=> Acetaldehyde. Ethanol + NADP+ <=> Acetaldehyde + NADPH + H+ (R00746, EC 1.1.1.2). Catalysed by alcohol dehydrogenase (NADP+): HPTD01_2236.
* Acetaldehyde <=> Acetyl-CoA. Acetaldehyde + CoA + NAD+ <=> Acetyl-CoA + NADH + H+ (R00228, EC 1.2.1.10). Catalysed by acetaldehyde dehydrogenase: HPTD01_723.
* Acetaldehyde <=> Acetate. Acetaldehyde + NAD+ + H2O <=> Acetate + NADH + H+ (R00710, EC 1.2.1.3). Catalysed by alcohol / (R,R)-butanediol / aldehyde dehydrogenase: HPTD01_206.
* Acetaldehyde <=> Acetate. Acetaldehyde + NADP+ + H2O <=> Acetate + NADPH + H+ (R00711, EC 1.2.1.-). Catalysed by aldehyde dehydrogenase: HPTD01_1978.
* Ethanol <=> Acetaldehyde. Ethanol + NAD+ <=> Acetaldehyde + NADH + H+ (R00754, EC 1.1.1.1). Catalysed by S-(hydroxymethyl)glutathione dehydrogenase / alcohol dehydrogenase: HPTD01_2076; alcohol dehydrogenase, propanol-preferring: HPTD01_1979; alcohol / (R,R)-butanediol / aldehyde dehydrogenase: HPTD01_206.
* (R)-S-Lactoylglutathione => (R)-Lactate. (R)-S-Lactoylglutathione + H2O <=> Glutathione + (R)-Lactate (R01736, EC 3.1.2.6). Catalysed by hydroxyacylglutathione hydrolase: HPTD01_3217.
* (R)-Lactaldehyde <=> Methylglyoxal. (R)-Lactaldehyde + NAD+ <=> Methylglyoxal + NADH + H+ (R02527, EC 1.1.1.79). Catalysed by glyoxylate/hydroxypyruvate reductase: HPTD01_1997, HPTD01_3370.
* (R)-S-Lactoylglutathione <=> Methylglyoxal. (R)-S-Lactoylglutathione <=> Glutathione + Methylglyoxal (R02530, EC 4.4.1.5). Catalysed by lactoylglutathione lyase: HPTD01_3498, HPTD01_605, HPTD01_934.
* Ethanol <=> Acetaldehyde. Ethanol + 2 Ferricytochrome c <=> 2 Ferrocytochrome c + Acetaldehyde + 2 H+ (R05198, EC 1.1.2.8). Catalysed by alcohol dehydrogenase (cytochrome c): HPTD01_1511.

Other genes on the map
* HPTD01_1798: Fumarylacetoacetate hydrolase family protein [K29029; EC 5.3.2.2]

Compounds on the reference map, across all species
Pyruvate; Acetyl-CoA; Acetate; Oxaloacetate; Succinate; Formate; Thiamin diphosphate; Phosphoenolpyruvate; Malonyl-CoA; Acetaldehyde; Fumarate; (S)-Malate; (S)-Lactate; Acetyl phosphate; (R)-Lactate; Acetoacetyl-CoA; (S)-Lactaldehyde; Ethanol; Methylglyoxal; (R)-Lactaldehyde; (R)-2-Hydroxybutane-1,2,4-tricarboxylate; (R)-2-Ethylmalate; alpha-Isopropylmalate; Acetylenedicarboxylate; (R)-S-Lactoylglutathione; 2-Hydroxyethylenedicarboxylate; 2-(alpha-Hydroxyethyl)thiamine diphosphate; Acetyl adenylate; 2-Propylmalate; Enzyme N6-(lipoyl)lysine; Enzyme N6-(dihydrolipoyl)lysine; [Dihydrolipoyllysine-residue acetyltransferase] S-acetyldihydrolipoyllysine

The pathway described above: Pyruvate metabolism - Halomonas sp. TD01
KEGG pathway hbp00620
Class: Metabolism > Carbohydrate metabolism

Modules complete in this genome
* Phosphate acetyltransferase-acetate kinase pathway, acetyl-CoA => acetate (M00579)
* CAM (Crassulacean acid metabolism), dark (M00168)
* Pyruvate oxidation, pyruvate => acetyl-CoA (M00307)

Related pathways
* Glycolysis / Gluconeogenesis; Citrate cycle (TCA cycle); Fatty acid biosynthesis; Alanine, aspartate and glutamate metabolism; Glycine, serine and threonine metabolism; Valine, leucine and isoleucine biosynthesis; Lysine biosynthesis; Glyoxylate and dicarboxylate metabolism; Propanoate metabolism; Butanoate metabolism; Nicotinate and nicotinamide metabolism
